AGORA2 Bifidobacterium breve UCC2003 NCIMB8807: Galactose metabolism
Organism: Bifidobacterium breve UCC2003 NCIMB8807
7 reactions and 13 genes.

reaction | equation | compartment | EC | gene rule | PMID
LACZ: b-galactosidase | H2O + Lactose -> D-Galactose + D-glucose | cytosol | 3.2.1.23 | 326426.7.peg.10 or 326426.7.peg.1682 or 326426.7.peg.1791 or 326426.7.peg.352 or 326426.7.peg.588 or 326426.7.peg.1988 or 326426.7.peg.312 or 326426.7.peg.478 | -
GALK: Galactokinase | ATP + D-Galactose -> ADP + D-galactopyranose 1-phosphate + H+ | cytosol | 2.7.1.6 | 326426.7.peg.550 | -
GALT: Galactose-1-Phosphate Uridylyltransferase | D-galactopyranose 1-phosphate + H+ + UTP <-> Diphosphate + UDP-D-galactose(2-) | cytosol | 2.7.7.10, 2.7.7.64 | 326426.7.peg.549 | -
UDPG4E: UDPglucose 4-Epimerase | UDPglucose <-> UDP-D-galactose(2-) | cytosol | 5.1.3.2 | 326426.7.peg.48 or 326426.7.peg.1718 | -
UGLT: UDPglucose-Hexose-1-Phosphate Uridylyltransferase | D-galactopyranose 1-phosphate + UDPglucose <-> D-Glucose 1-phosphate + UDP-D-galactose(2-) | cytosol | 2.7.7.12 | - | -
GALU: UTP-Glucose-1-Phosphate Uridylyltransferase | D-Glucose 1-phosphate + H+ + UTP <-> Diphosphate + UDPglucose | cytosol | 2.7.7.9 | 326426.7.peg.1118 | -
TGBPA: Tagatose-bisphosphate aldolase | D-Tagatose 1,6-biphosphate <-> Dihydroxyacetone phosphate + Glyceraldehyde 3-phosphate | cytosol | 4.1.2.40 | - | -

Genes: 326426.7.peg.550, 326426.7.peg.549, 326426.7.peg.1118, 326426.7.peg.10, 326426.7.peg.1682, 326426.7.peg.1791, 326426.7.peg.352, 326426.7.peg.588, 326426.7.peg.1988, 326426.7.peg.312, 326426.7.peg.478, 326426.7.peg.48, 326426.7.peg.1718